A KEGG organism pathway
Organism: Chlamydia trachomatis A/HAR-13 (Prokaryotes > Bacteria > Chlamydiota > Chlamydia)
Genes are placed on KEGG's reference pathway by orthology. The organism may not use every step.

## Genes
  mfd (CTA_0814): transcription-repair coupling factor [K03723; EC 5.6.2.4]
  uvrA (CTA_0361): excinuclease ABC subunit A [K03701]
  uvrB (CTA_0636): excinuclease ABC subunit B [K03702]
  uvrC (CTA_0861): excinuclease ABC subunit C [K03703]
  uvrD (CTA_0661): DNA helicase [K03657; EC 5.6.2.4]
  dnlJ (CTA_0155): NAD-dependent DNA ligase [K01972; EC 6.5.1.2]

The pathway described above: Nucleotide excision repair - Chlamydia trachomatis A/HAR-13
KEGG pathway cta03420
Class: Genetic Information Processing > Replication and repair

Nucleotide excision repair (NER) is a mechanism to recognize and repair bulky DNA damage caused by compounds, environmental carcinogens, and exposure to UV-light. In humans hereditary defects in the NER pathway are linked to at least three diseases: xeroderma pigmentosum (XP), Cockayne syndrome (CS), and trichothiodystrophy (TTD). The repair of damaged DNA involves at least 30 polypeptides within two different sub-pathways of NER known as transcription-coupled repair (TCR-NER) and global genome repair (GGR-NER). TCR refers to the expedited repair of lesions located in the actively transcribed strand of genes by RNA polymerase II (RNAP II). In GGR-NER the first step of damage recognition involves XPC-hHR23B complex together with XPE complex (in prokaryotes, uvrAB complex). The following steps of GGR-NER and TCR-NER are similar.
